Path2Models BMID000000140246: Butanoate metabolism
Organism: Rhodopseudomonas palustris (strain BisA53)
30 reactions and 75 genes.
The model assigns no subsystems; reactions are grouped by the KEGG pathway of their KEGG reaction, so a group may be only a fragment of its pathway. Arrows are two-way because the pipeline did not curate directions.

1. Butanoyl-CoA:oxygen 2-oxidoreductase, EC 1.3.3.6, 1.3.8.1, 1.3.8.7, 1.3.99.-, 1.3.99.2, 1.3.99.3
   H(+) + crotonoyl-CoA(4-) + FADH2 ⇌ H(+) + butanoyl-CoA + FAD  (intracellular)
   Genes: RPE_3222 or RPE_0073 or RPE_0119 or RPE_0120 or RPE_0532 or RPE_0534 or RPE_0672 or RPE_0889 or RPE_2248 or RPE_3619 or RPE_3822 or RPE_3823 or RPE_4126 or RPE_4308
   KEGG R01175

2. Butanoyl-CoA:(acceptor) 2,3-oxidoreductase, EC 1.3.1.44, 1.3.8.1, 1.3.99.2
   H(+) + NADH(2-) + crotonoyl-CoA(4-) ⇌ butanoyl-CoA + NAD(+)  (intracellular)
   Genes: RPE_3222 or RPE_0073 or RPE_0119 or RPE_0120 or RPE_0532 or RPE_0534 or RPE_0672 or RPE_0889 or RPE_2248 or RPE_3619 or RPE_3822 or RPE_3823 or RPE_4126 or RPE_4308
   KEGG R01171

3. butanoyl-CoA:phosphate butanoyltransferase, EC 2.3.1.19
   CoA + butanoyl phosphate(2-) ⇌ butanoyl-CoA + phosphate  (intracellular)
   Genes: RPE_3163 or MetaCyc_GHR9_3196_MONOMER
   KEGG R01174

4. butanal:NAD+ oxidoreductase (CoA-acylating), EC 1.2.1.10, 1.2.1.57
   H(+) + NADH(2-) + butanoyl-CoA ⇌ butanal + CoA + NAD(+)  (intracellular)
   Genes: RPE_3692
   KEGG R01172

5. R03544, EC 1.1.1.-
   H(+) + NADH(2-) + butanal ⇌ butan-1-ol + NAD(+)  (intracellular)
   Genes: RPE_4871
   KEGG R03544

6. R03545, EC 1.1.1.-
   H(+) + butanal + NADPH ⇌ butan-1-ol + NADP(+)  (intracellular)
   Genes: RPE_4871
   KEGG R03545

7. Succinate-semialdehyde:NADP+ oxidoreductase, EC 1.2.1.16, 1.2.1.79
   2 H(+) + succinate(2-) + NADPH ⇌ 4-oxobutanoate + H2O + NADP(+)  (intracellular)
   Genes: RPE_0222 or MetaCyc_GHR9_225_MONOMER
   KEGG R00714

8. (S)-3-Hydroxybutanoyl-CoA:NADP+ oxidoreductase, EC 1.1.1.157, 1.1.1.35
   H(+) + acetoacetyl-CoA(4-) + NADPH ⇌ (S)-3-hydroxybutanoyl-CoA(4-) + NADP(+)  (intracellular)
   Genes: RPE_4847 or RPE_0674 or RPE_3780
   KEGG R01976

9. (S)-3-Hydroxybutanoyl-CoA:NAD+ oxidoreductase, EC 1.1.1.157, 1.1.1.211, 1.1.1.35
   H(+) + NADH(2-) + acetoacetyl-CoA(4-) ⇌ (S)-3-hydroxybutanoyl-CoA(4-) + NAD(+)  (intracellular)
   Genes: RPE_0674 or RPE_3780 or RPE_4847
   KEGG R01975

10. (S)-3-Hydroxybutanoyl-CoA hydro-lyase, EC 4.2.1.-, 4.2.1.116, 4.2.1.17, 4.2.1.55
   H2O + crotonoyl-CoA(4-) ⇌ (S)-3-hydroxybutanoyl-CoA(4-)  (intracellular)
   Genes: RPE_0615 or RPE_0674 or RPE_1836 or RPE_2386 or MetaCyc_GHR9_124_MONOMER or MetaCyc_GHR9_622_MONOMER or MetaCyc_GHR9_1009_MONOMER or MetaCyc_GHR9_1089_MONOMER or MetaCyc_GHR9_1853_MONOMER or MetaCyc_GHR9_1992_MONOMER or MetaCyc_GHR9_2886_MONOMER or MetaCyc_GHR9_3858_MONOMER
   KEGG R03026

11. (S)-3-Hydroxybutanoyl-CoA 3-epimerase, EC 5.1.2.3
   (R)-3-hydroxybutanoyl-CoA(4-) ⇌ (S)-3-hydroxybutanoyl-CoA(4-)  (intracellular)
   Genes: RPE_0674
   KEGG R03276

12. (R)-3-Hydroxybutanoate:NAD+ oxidoreductase, EC 1.1.1.30
   (R)-3-hydroxybutanoate + NAD(+) ⇌ H(+) + NADH(2-) + acetoacetate  (intracellular)
   Genes: RPE_1773
   KEGG R01361

13. (S)-3-hydroxy-3-methylglutaryl-CoA acetoacetate-lyase (acetyl-CoA-forming), EC 4.1.3.4
   acetoacetate + acetyl-CoA(4-) ⇌ (3S)-3-hydroxy-3-methylglutaryl-CoA(5-)  (intracellular)
   Genes: RPE_2910
   KEGG R01360

14. succinyl-CoA:acetoacetate CoA-transferase, EC 2.8.3.5
   acetoacetate + succinyl-CoA(5-) ⇌ acetoacetyl-CoA(4-) + succinate(2-)  (intracellular)
   Genes: RPE_4077 or RPE_4078
   KEGG R00410

15. Acetyl-CoA:acetyl-CoA C-acetyltransferase, EC 2.3.1.16, 2.3.1.9
   CoA + acetoacetyl-CoA(4-) ⇌ 2 acetyl-CoA(4-)  (intracellular)
   Genes: RPE_0168 or RPE_0673 or RPE_2372 or RPE_3778 or RPE_3827 or RPE_4198
   KEGG R00238

16. Acetyl-CoA:formate C-acetyltransferase, EC 1.97.1.4, 2.3.1.54
   CoA + pyruvate ⇌ acetyl-CoA(4-) + formate  (intracellular)
   Genes: RPE_3101 or RPE_0290 or RPE_2612 or RPE_2614 or RPE_2616 or RPE_2618 or MetaCyc_GHR9_3134_MONOMER
   KEGG R00212

17. pyruvate:ferredoxin 2-oxidoreductase (CoA-acetylating), EC 1.2.7.-, 1.2.7.1
   H(+) + CO(2) + reduced ferredoxin + acetyl-CoA(4-) ⇌ CoA + oxidized ferredoxin + pyruvate  (intracellular)
   Genes: RPE_0290 or RPE_2612 or RPE_2614 or RPE_2616 or RPE_2618 or RPE_3101 or RPE_0766 or MetaCyc_GHR9_608_MONOMER or MetaCyc_GHR9_997_MONOMER
   KEGG R01196

18. pyruvate:pyruvate acetaldehydetransferase (decarboxylating), EC 2.2.1.6, 4.1.3.18
   H(+) + 2 pyruvate ⇌ CO(2) + 2-acetyllactate  (intracellular)
   Genes: RPE_1801 or RPE_2004 or RPE_2187 or RPE_2189 or RPE_4300 or MetaCyc_GHR9_2206_MONOMER or MetaCyc_GHR9_3232_MONOMER or MetaCyc_GHR9_2208_MONOMER
   KEGG R00006, R00226

19. Butanoyl-CoA:acetate CoA-transferase, EC 2.8.3.8
   acetyl-CoA(4-) + butyrate ⇌ butanoyl-CoA + acetate  (intracellular)
   Genes: MetaCyc_GHR9_4117_MONOMER
   KEGG R01179

20. butanal:NADP+ oxidoreductase (CoA-acylating), EC 1.2.1.10, 1.2.1.57
   H(+) + butanoyl-CoA + NADPH ⇌ butanal + CoA + NADP(+)  (intracellular)
   KEGG R01173

21. (R)-3-Hydroxybutanoyl-CoA:NADP+ oxidoreductase, EC 1.1.1.36
   H(+) + acetoacetyl-CoA(4-) + NADPH ⇌ (R)-3-hydroxybutanoyl-CoA(4-) + NADP(+)  (intracellular)
   Genes: RPE_0167
   KEGG R01977

22. R04254, EC 2.3.1.-
   CoA + poly(3-hydroxybutyrate) ⇌ (R)-3-hydroxybutanoyl-CoA(4-)  (intracellular)
   Genes: RPE_1731 or RPE_2940
   KEGG R04254

23. (3R)-3-Hydroxybutanoyl-CoA hydro-lyase, EC 1.1.1.36, 4.2.1.55
   H2O + crotonoyl-CoA(4-) ⇌ (R)-3-hydroxybutanoyl-CoA(4-)  (intracellular)
   KEGG R03027

24. butanoyl-CoA:NADP+ 2,3-oxidoreductase, EC 1.3.1.86
   H(+) + crotonoyl-CoA(4-) + NADPH ⇌ butanoyl-CoA + NADP(+)  (intracellular)
   Genes: MetaCyc_GHR9_3255_MONOMER
   KEGG R09738

25. Succinate-semialdehyde:NAD+ oxidoreductase, EC 1.2.1.16, 1.2.1.24
   2 H(+) + NADH(2-) + succinate(2-) ⇌ 4-oxobutanoate + H2O + NAD(+)  (intracellular)
   Genes: RPE_0222
   KEGG R00713

26. 4-aminobutanoate:2-oxoglutarate aminotransferase, EC 2.6.1.19
   4-oxobutanoate + L-glutamate ⇌ 4-aminobutanoate + 2-oxoglutarate  (intracellular)
   Genes: MetaCyc_GHR9_1836_MONOMER
   KEGG R01648

27. Succinate:ubiquinone oxidoreductase, EC 1.3.5.1
   succinate(2-) + Ubiquinone ⇌ Ubiquinol + fumarate(2-)  (intracellular)
   Genes: RPE_0510 or RPE_0511 or RPE_0512 or RPE_0514
   KEGG R02164

28. R05118, EC 3.1.1.75
   (R)-3-[(R)-3-hydroxybutanoyloxy]butanoate + Poly[(R)-3-hydroxybutanoate]x ⇌ H2O + poly(3-hydroxybutyrate)  (intracellular)
   Genes: RPE_0226
   KEGG R05118

29. R03937, EC 4.2.1.-
   4 H(+) + H2O + trans-glutaconyl-CoA ⇌ 3 H(+) + 2-Hydroxyglutaryl-CoA  (intracellular)
   Genes: RPE_1441
   KEGG R03937

30. ATP:butanoate 1-phosphotransferase, EC 2.7.2.7
   ATP + butyrate ⇌ butanoyl phosphate(2-) + ADP  (intracellular)
   Genes: MetaCyc_GHR9_3195_MONOMER
   KEGG R01688